A KEGG organism pathway
Organism: Reinekea forsetii (Prokaryotes > Bacteria > other Gammaproteobacteria > Reinekea)
Genes are placed on KEGG's reference pathway by orthology. The organism may not use every step.

## Reaction sequence 1
Step 1: Pyruvate => (S)-2-Acetolactate. (S)-2-Acetolactate + CO2 <=> 2 Pyruvate (R00226, EC 2.2.1.6). Catalysed by acetolactate synthase I/II/III large subunit: REIFOR_00429; acetolactate synthase I/III small subunit: REIFOR_00430.
Step 2: (S)-2-Acetolactate <=> 3-Hydroxy-3-methyl-2-oxobutanoic acid (R05071, EC 1.1.1.86). Catalysed by ketol-acid reductoisomerase: REIFOR_00431.
Step 3: 3-Hydroxy-3-methyl-2-oxobutanoic acid => (R)-2,3-Dihydroxy-3-methylbutanoate. (R)-2,3-Dihydroxy-3-methylbutanoate + NADP+ <=> 3-Hydroxy-3-methyl-2-oxobutanoic acid + NADPH + H+ (R04440, EC 1.1.1.86). Catalysed by ketol-acid reductoisomerase: REIFOR_00431.
- Alternative to steps 2-3: (S)-2-Acetolactate => (R)-2,3-Dihydroxy-3-methylbutanoate. (R)-2,3-Dihydroxy-3-methylbutanoate + NADP+ <=> (S)-2-Acetolactate + NADPH + H+ (R04439, EC 1.1.1.86). Catalysed by ketol-acid reductoisomerase: REIFOR_00431.
Step 4: (R)-2,3-Dihydroxy-3-methylbutanoate => 3-Methyl-2-oxobutanoic acid. (R)-2,3-Dihydroxy-3-methylbutanoate <=> 3-Methyl-2-oxobutanoic acid + H2O (R04441, EC 4.2.1.9). Catalysed by dihydroxy-acid dehydratase: REIFOR_01838, REIFOR_02717.
Step 5: 3-Methyl-2-oxobutanoic acid <=> L-Valine. L-Valine + 2-Oxoglutarate <=> 3-Methyl-2-oxobutanoic acid + L-Glutamate (R01214, EC 2.6.1.42). Catalysed by branched-chain amino acid aminotransferase: REIFOR_00470.
Step 6: New starting compound: 2-Oxobutanoate => (S)-2-Aceto-2-hydroxybutanoate. Pyruvate + 2-Oxobutanoate <=> (S)-2-Aceto-2-hydroxybutanoate + CO2 (R08648, EC 2.2.1.6). Catalysed by acetolactate synthase I/II/III large subunit: REIFOR_00429; acetolactate synthase I/III small subunit: REIFOR_00430.
Step 7: (S)-2-Aceto-2-hydroxybutanoate <=> (R)-3-Hydroxy-3-methyl-2-oxopentanoate (R05069, EC 1.1.1.86). Catalysed by ketol-acid reductoisomerase: REIFOR_00431.
Step 8: (R)-3-Hydroxy-3-methyl-2-oxopentanoate => (R)-2,3-Dihydroxy-3-methylpentanoate. (R)-2,3-Dihydroxy-3-methylpentanoate + NADP+ <=> (R)-3-Hydroxy-3-methyl-2-oxopentanoate + NADPH + H+ (R05068, EC 1.1.1.86). Catalysed by ketol-acid reductoisomerase: REIFOR_00431.
Step 9: (R)-2,3-Dihydroxy-3-methylpentanoate => (S)-3-Methyl-2-oxopentanoic acid. (R)-2,3-Dihydroxy-3-methylpentanoate <=> (S)-3-Methyl-2-oxopentanoic acid + H2O (R05070, EC 4.2.1.9). Catalysed by dihydroxy-acid dehydratase: REIFOR_01838, REIFOR_02717.
Step 10: (S)-3-Methyl-2-oxopentanoic acid <=> L-Isoleucine. L-Isoleucine + 2-Oxoglutarate <=> (S)-3-Methyl-2-oxopentanoic acid + L-Glutamate (R02199, EC 2.6.1.42). Catalysed by branched-chain amino acid aminotransferase: REIFOR_00470.

## Reaction sequence 2
Step 1: Oxaloacetate + Acetyl-CoA => Citrate. Citrate + CoA <=> Acetyl-CoA + H2O + Oxaloacetate (R00351, EC 2.3.3.1, 2.3.3.5). Catalysed by citrate synthase: REIFOR_01559; 2-methylcitrate synthase: REIFOR_02262.
Step 2: Citrate => Isocitrate. Citrate <=> cis-Aconitate + H2O (R01325, EC 4.2.1.3). Catalysed by aconitate hydratase 2 / 2-methylisocitrate dehydratase: REIFOR_02100. Then: Isocitrate <=> cis-Aconitate + H2O (R01900, EC 4.2.1.3). Catalysed by aconitate hydratase 2 / 2-methylisocitrate dehydratase: REIFOR_02100. Alternatively: Citrate <=> Isocitrate (R01324, EC 4.2.1.3). Catalysed by aconitate hydratase 2 / 2-methylisocitrate dehydratase: REIFOR_02100.
Step 3: Isocitrate => 2-Oxoglutarate. Isocitrate + NADP+ <=> Oxalosuccinate + NADPH + H+ (R01899, EC 1.1.1.42). Catalysed by isocitrate dehydrogenase: REIFOR_01583. Then: Oxalosuccinate <=> 2-Oxoglutarate + CO2 (R00268, EC 1.1.1.42). Catalysed by isocitrate dehydrogenase: REIFOR_01583. Alternatively: Isocitrate + NADP+ <=> 2-Oxoglutarate + CO2 + NADPH + H+ (R00267, EC 1.1.1.42). Catalysed by isocitrate dehydrogenase: REIFOR_01583.

## Reaction sequence 3
Step 1: 3-Methyl-2-oxobutanoic acid + Acetyl-CoA => alpha-Isopropylmalate. alpha-Isopropylmalate + CoA <=> Acetyl-CoA + 3-Methyl-2-oxobutanoic acid + H2O (R01213, EC 2.3.3.13). Catalysed by 2-isopropylmalate synthase: REIFOR_03318.
Step 2: alpha-Isopropylmalate => (2R,3S)-3-Isopropylmalate. alpha-Isopropylmalate <=> 2-Isopropylmaleate + H2O (R03968, EC 4.2.1.33). Catalysed by 3-isopropylmalate/(R)-2-methylmalate dehydratase large subunit: REIFOR_01994, REIFOR_02521; 3-isopropylmalate/(R)-2-methylmalate dehydratase small subunit: REIFOR_01993, REIFOR_02522. Then: (2R,3S)-3-Isopropylmalate <=> 2-Isopropylmaleate + H2O (R04001, EC 4.2.1.33). Catalysed by 3-isopropylmalate/(R)-2-methylmalate dehydratase large subunit: REIFOR_01994, REIFOR_02521; 3-isopropylmalate/(R)-2-methylmalate dehydratase small subunit: REIFOR_01993, REIFOR_02522.
Step 3: (2R,3S)-3-Isopropylmalate => 4-Methyl-2-oxopentanoate. (2R,3S)-3-Isopropylmalate + NAD+ <=> (2S)-2-Isopropyl-3-oxosuccinate + NADH + H+ (R04426, EC 1.1.1.85). Catalysed by 3-isopropylmalate dehydrogenase: REIFOR_01992. Then: 4-Methyl-2-oxopentanoate + CO2 <=> (2S)-2-Isopropyl-3-oxosuccinate (R01652). Non-enzymatic.

## Reaction sequence 4
Step 1: L-Aspartate => 4-Phospho-L-aspartate. ATP + L-Aspartate <=> ADP + 4-Phospho-L-aspartate (R00480, EC 2.7.2.4). Catalysed by aspartate kinase: REIFOR_00974, REIFOR_03239, REIFOR_03249.
Step 2: 4-Phospho-L-aspartate => L-Aspartate 4-semialdehyde. L-Aspartate 4-semialdehyde + Orthophosphate + NADP+ <=> 4-Phospho-L-aspartate + NADPH + H+ (R02291, EC 1.2.1.11). Catalysed by aspartate-semialdehyde dehydrogenase: REIFOR_01991.
Step 3: L-Aspartate 4-semialdehyde => L-2,4-Diaminobutanoate. L-Glutamate + L-Aspartate 4-semialdehyde <=> 2-Oxoglutarate + L-2,4-Diaminobutanoate (R06977, EC 2.6.1.76). Catalysed by diaminobutyrate-2-oxoglutarate transaminase: ectB (REIFOR_03247).
Step 4: L-2,4-Diaminobutanoate => N(gamma)-Acetyldiaminobutyrate. L-2,4-Diaminobutanoate + Acetyl-CoA <=> N(gamma)-Acetyldiaminobutyrate + CoA (R06978, EC 2.3.1.178). Catalysed by L-2,4-diaminobutyric acid acetyltransferase: ectA (REIFOR_03246).
Step 5: N(gamma)-Acetyldiaminobutyrate => Ectoine. N(gamma)-Acetyldiaminobutyrate <=> H2O + Ectoine (R06979, EC 4.2.1.108). Catalysed by L-ectoine synthase: ectC (REIFOR_03248).

## Reaction sequence 5 (genes listed for only part of it)
Step 1: L-Glutamate => N-Acetyl-L-glutamate. Acetyl-CoA + L-Glutamate <=> CoA + N-Acetyl-L-glutamate (R00259, EC 2.3.1.1). Catalysed by glutamate N-acetyltransferase / amino-acid N-acetyltransferase: REIFOR_02662; amino-acid N-acetyltransferase: argA (REIFOR_02707).
Step 2: N-Acetyl-L-glutamate => N-Acetyl-L-glutamate 5-phosphate. ATP + N-Acetyl-L-glutamate <=> ADP + N-Acetyl-L-glutamate 5-phosphate (R02649, EC 2.7.2.8). Catalysed by acetylglutamate kinase: REIFOR_03235.
Step 3: N-Acetyl-L-glutamate 5-phosphate => N-Acetyl-L-glutamate 5-semialdehyde. N-Acetyl-L-glutamate 5-semialdehyde + Orthophosphate + NADP+ <=> N-Acetyl-L-glutamate 5-phosphate + NADPH + H+ (R03443, EC 1.2.1.38). Catalysed by N-acetyl-gamma-glutamyl-phosphate reductase: REIFOR_00058, argC (REIFOR_02035).
Step 4: N-Acetyl-L-glutamate 5-semialdehyde => N-Acetylornithine. Reaction R02283. No gene is listed for this step.
Step 5: N-Acetylornithine => L-Ornithine. N-Acetylornithine + L-Glutamate <=> L-Ornithine + N-Acetyl-L-glutamate (R02282, EC 2.3.1.35). Catalysed by glutamate N-acetyltransferase / amino-acid N-acetyltransferase: REIFOR_02662.

## Reaction sequence 6 (genes listed for only part of it)
Step 1: Pyruvate => (R)-2-Methylmalate. Reaction R07399. No gene is listed for this step.
Step 2: (R)-2-Methylmalate => 2-Methylmaleate. (R)-2-Methylmalate <=> 2-Methylmaleate + H2O (R03896, EC 4.2.1.35). Catalysed by 3-isopropylmalate/(R)-2-methylmalate dehydratase large subunit: REIFOR_01994, REIFOR_02521; 3-isopropylmalate/(R)-2-methylmalate dehydratase small subunit: REIFOR_01993, REIFOR_02522.
Step 3: 2-Methylmaleate => D-erythro-3-Methylmalate. 2-Methylmaleate + H2O <=> D-erythro-3-Methylmalate (R03898, EC 4.2.1.35). Catalysed by 3-isopropylmalate/(R)-2-methylmalate dehydratase large subunit: REIFOR_01994, REIFOR_02521; 3-isopropylmalate/(R)-2-methylmalate dehydratase small subunit: REIFOR_01993, REIFOR_02522.
Step 4: D-erythro-3-Methylmalate => 2-Oxobutanoate. 2-Oxobutanoate + CO2 + NADH + H+ <=> D-erythro-3-Methylmalate + NAD+ (R00994, EC 1.1.1.85). Catalysed by 3-isopropylmalate dehydrogenase: REIFOR_01992.

## Further reactions
- 2-Oxoglutarate <=> L-Glutamate. L-Alanine + 2-Oxoglutarate <=> Pyruvate + L-Glutamate (R00258, EC 2.6.1.2). Catalysed by alanine-synthesizing transaminase: alaT (REIFOR_01059).
- Links 2-Oxoglutarate + L-Phenylalanine and L-Glutamate + Phenylpyruvate. L-Phenylalanine + 2-Oxoglutarate <=> Phenylpyruvate + L-Glutamate (R00694, EC 2.6.1.1). Catalysed by aspartate aminotransferase: REIFOR_02183, REIFOR_02585.
- Links 2-Oxoglutarate + L-Tyrosine and L-Glutamate + 3-(4-Hydroxyphenyl)pyruvate. L-Tyrosine + 2-Oxoglutarate <=> 3-(4-Hydroxyphenyl)pyruvate + L-Glutamate (R00734, EC 2.6.1.1). Catalysed by aspartate aminotransferase: REIFOR_02183, REIFOR_02585.
- 2-Oxoglutarate => Succinyl-CoA. 2-Oxoglutarate + CoA + NAD+ <=> Succinyl-CoA + CO2 + NADH + H+ (R08549, EC 1.2.1.105). Catalysed by 2-oxoglutarate dehydrogenase E1 component: REIFOR_01564; dihydrolipoyl dehydrogenase: REIFOR_01566, REIFOR_01880; 2-oxoglutarate dehydrogenase E2 component (dihydrolipoamide succinyltransferase): REIFOR_01565.
- 2-Oxoadipate => Glutaryl-CoA. 2-Oxoadipate + CoA + NAD+ <=> Glutaryl-CoA + CO2 + NADH + H+ (R01933, EC 1.2.1.-). Catalysed by dihydrolipoyl dehydrogenase: REIFOR_01566, REIFOR_01880; 2-oxoglutarate dehydrogenase E2 component (dihydrolipoamide succinyltransferase): REIFOR_01565.
- Pyruvate => Acetyl-CoA. Pyruvate + CoA + NAD+ <=> Acetyl-CoA + CO2 + NADH + H+ (R00209, EC 1.2.1.104). Catalysed by pyruvate dehydrogenase E1 component subunit alpha: REIFOR_01831; pyruvate dehydrogenase E1 component subunit beta: REIFOR_01830; pyruvate dehydrogenase E1 component: REIFOR_02283; dihydrolipoyl dehydrogenase: REIFOR_01566, REIFOR_01880; pyruvate dehydrogenase E2 component (dihydrolipoyllysine-residue acetyltransferase): REIFOR_02284.
- 3-Methyl-2-oxobutanoic acid => 2-Methylpropanoyl-CoA. 3-Methyl-2-oxobutanoic acid + CoA + NAD+ <=> 2-Methylpropanoyl-CoA + CO2 + NADH + H+ (R01210, EC 1.2.1.25). Catalysed by dihydrolipoyl dehydrogenase: REIFOR_01566, REIFOR_01880.
- 2-Oxobutanoate <=> (S)-2-Aminobutanoate. (S)-2-Aminobutanoate + 2-Oxoglutarate <=> 2-Oxobutanoate + L-Glutamate (R10991, EC 2.6.1.42). Catalysed by branched-chain amino acid aminotransferase: REIFOR_00470.
- (S)-3-Methyl-2-oxopentanoic acid => (S)-2-Methylbutanoyl-CoA. (S)-3-Methyl-2-oxopentanoic acid + CoA + NAD+ <=> (S)-2-Methylbutanoyl-CoA + CO2 + NADH + H+ (R03171, EC 1.2.1.25). Catalysed by dihydrolipoyl dehydrogenase: REIFOR_01566, REIFOR_01880.
- Oxaloacetate <=> L-Aspartate. L-Aspartate + 2-Oxoglutarate <=> Oxaloacetate + L-Glutamate (R00355, EC 2.6.1.1). Catalysed by aspartate aminotransferase: REIFOR_02183, REIFOR_02585.
- alpha-Isopropylmalate => (2R,3S)-3-Isopropylmalate. (2R,3S)-3-Isopropylmalate <=> alpha-Isopropylmalate (R10170, EC 4.2.1.33). Catalysed by 3-isopropylmalate/(R)-2-methylmalate dehydratase large subunit: REIFOR_01994, REIFOR_02521; 3-isopropylmalate/(R)-2-methylmalate dehydratase small subunit: REIFOR_01993, REIFOR_02522.
- (2R,3S)-3-Isopropylmalate => 4-Methyl-2-oxopentanoate. (2R,3S)-3-Isopropylmalate + NAD+ <=> 4-Methyl-2-oxopentanoate + CO2 + NADH + H+ (R10052, EC 1.1.1.85). Catalysed by 3-isopropylmalate dehydrogenase: REIFOR_01992.
- 4-Methyl-2-oxopentanoate <=> L-Leucine. L-Leucine + 2-Oxoglutarate <=> 4-Methyl-2-oxopentanoate + L-Glutamate (R01090, EC 2.6.1.42). Catalysed by branched-chain amino acid aminotransferase: REIFOR_00470.
- 4-Methyl-2-oxopentanoate => 3-Methylbutanoyl-CoA. 4-Methyl-2-oxopentanoate + CoA + NAD+ <=> 3-Methylbutanoyl-CoA + CO2 + NADH + H+ (R01651, EC 1.2.1.25). Catalysed by dihydrolipoyl dehydrogenase: REIFOR_01566, REIFOR_01880.
- 2-(2'-Methylthio)ethylmalic acid <=> 3-(2'-Methylthio)ethylmalic acid (R08620, EC 4.2.1.170). Catalysed by 3-isopropylmalate/(R)-2-methylmalate dehydratase large subunit: REIFOR_01994, REIFOR_02521.
- Links 2-Oxo-5-methylthiopentanoic acid and Homomethionine. 2-Oxo-5-methylthiopentanoic acid + L-Amino acid <=> Homomethionine + 2-Oxo acid (R08622, EC 2.6.1.-). Catalysed by branched-chain amino acid aminotransferase: REIFOR_00470.
- 2-(3'-Methylthio)propylmalic acid <=> 3-(3'-Methylthio)propylmalic acid (R08624, EC 4.2.1.170). Catalysed by 3-isopropylmalate/(R)-2-methylmalate dehydratase large subunit: REIFOR_01994, REIFOR_02521.
- Links 2-Oxo-6-methylthiohexanoic acid and Dihomomethionine. 2-Oxo-6-methylthiohexanoic acid + L-Amino acid <=> Dihomomethionine + 2-Oxo acid (R08626, EC 2.6.1.-). Catalysed by branched-chain amino acid aminotransferase: REIFOR_00470.
- 2-(4'-Methylthio)butylmalic acid <=> 3-(4'-Methylthio)butylmalic acid (R08628, EC 4.2.1.170). Catalysed by 3-isopropylmalate/(R)-2-methylmalate dehydratase large subunit: REIFOR_01994, REIFOR_02521.
- 2-(5'-Methylthio)pentylmalic acid <=> 3-(5'-Methylthio)pentylmalic acid (R08634, EC 4.2.1.170). Catalysed by 3-isopropylmalate/(R)-2-methylmalate dehydratase large subunit: REIFOR_01994, REIFOR_02521.
- 2-(6'-Methylthio)hexylmalic acid <=> 3-(6'-Methylthio)hexylmalic acid (R08641, EC 4.2.1.170). Catalysed by 3-isopropylmalate/(R)-2-methylmalate dehydratase large subunit: REIFOR_01994, REIFOR_02521.
- 2-(7'-Methylthio)heptylmalic acid <=> 3-(7'-Methylthio)heptylmalic acid (R08645, EC 4.2.1.170). Catalysed by 3-isopropylmalate/(R)-2-methylmalate dehydratase large subunit: REIFOR_01994, REIFOR_02521.

This pathway is 2-Oxocarboxylic acid metabolism - Reinekea forsetii.
KEGG pathway rfo01210
Class: Pathway map

2-Oxocarboxylic acids, also called 2-oxo acids and alpha-keto acids, are the most elementary set of metabolites that includes pyruvate (2-oxopropanoate), 2-oxobutanoate, oxaloacetate (2-oxosuccinate) and 2-oxoglutarate. This diagram illustrates the architecture of chain extension and modification reaction modules for 2-oxocarboxylic acids. The chain extension module RM001 is a tricarboxylic pathway where acetyl-CoA derived carbon is used to extend the chain length by one. The chain modification modules RM002 (including RM032) and RM033, together with a reductive amination step (RC00006 or RC00036), generate basic and branched-chain amino acids, respectively. The modification module RM030 is used in the biosynthesis of glucosinolates, a class of plant secondary metabolites, for conversion to oxime followed by addition of thio-glucose moiety. Furthermore, the chain extension from 2-oxoadipate to 2-oxosuberate is followed by coenzyme B biosynthesis in methonogenic archaea.

## Modules complete in this genome
- Valine/isoleucine biosynthesis, pyruvate => valine / 2-oxobutanoate => isoleucine (M00019)
- Ectoine biosynthesis, aspartate => ectoine (M00033)
- Citrate cycle, first carbon oxidation, oxaloacetate => 2-oxoglutarate (M00010)
- Citrate cycle, second carbon oxidation, 2-oxoglutarate => oxaloacetate (M00011)
- Leucine biosynthesis, 2-oxoisovalerate => 2-oxoisocaproate (M00432)
- Pyruvate oxidation, pyruvate => acetyl-CoA (M00307)

## Related pathways
- Citrate cycle (TCA cycle); Arginine biosynthesis; Alanine, aspartate and glutamate metabolism; Glycine, serine and threonine metabolism; Cysteine and methionine metabolism; Valine, leucine and isoleucine biosynthesis; Lysine biosynthesis; Lysine degradation; Pyruvate metabolism; Propanoate metabolism; Methane metabolism
